Caprolactam degradation in Neisseria bacilliformis
Subsystem of 267212.13 (emmamglass/ProbioticsAndWomensHealth), a genome-scale metabolic model of Neisseria bacilliformis. It holds 3 reactions and 5 genes.
The model file names no subsystems; reactions are grouped by the subsystem or pathway that their identifiers have in BiGG, VMH, KEGG or MetaCyc, so a group may be only a fragment of its pathway.
Identifiers like psl:Psta_4204 are KEGG genes, often of other species, which seem to stand in for this genome's matching genes.

1. cyclohexanol:NAD+ oxidoreductase, EC 1.1.1.245, 1.1.1.90
   Cyclohexanone + NADH + H+ ⇌ Hexalin + NAD  (cytosol)
   Genes: ag:BAC80215

2. epsilon-Caprolactone lactonohydrolase, EC 3.1.1.-, 3.1.1.17
   2-Oxepanone + H2O → 6-Hydroxyhexanoate + H+  (cytosol)
   Genes: psl:Psta_4204 or lmoi:VV02_08280 or kphy:AOZ06_24390

3. N-cyclohexylformamide hydro-lyase, EC 4.2.1.103
   N-Cyclohexylformamide + H+ ⇌ Cyclohexyl isocyanide + H2O  (cytosol)
   Genes: nal:B005_4799